Sulfur metabolism in Homo sapiens
Subsystem of blankName (saracardoso/Metabolic_Models), a genome-scale metabolic model of Homo sapiens. It holds 8 reactions and 7 genes.

- 3-sulfinoalanine + AKG + H+ → 3-sulfinylpyruvic acid + glutamate in the cytosol. MAR03861 (EC 2.6.1.1), encoded by GOT1. Closed in the default model.
- 3-sulfinylpyruvic acid + H2O → H+ + pyruvate + sulfite in the cytosol. MAR03851, no gene assigned. Closed in the default model.
- 3-sulfinylpyruvic acid + H2O → H+ + pyruvate + sulfite in the mitochondria. MAR03866, no gene assigned. Closed in the default model.
- SAM + THF → 5-methyl-THF + SAH in the cytosol. MAR03915 (EC 2.1.1.8), encoded by HNMT.
- H2O + PAP → AMP + Pi in the cytosol. MAR04084 (EC 3.1.3.7), encoded by BPNT2 or BPNT1. PMID 10224133.
- H2O + PAPS → adenylyl sulfate + Pi in the cytosol. MAR04187 (EC 3.1.3.7), encoded by BPNT2 or BPNT1. PMID 10224133. Closed in the default model.
- dimethylglycine + H+ + SAH → SAM + sarcosine in the cytosol. MAR04701 (EC 1.5.8.4), encoded by SARDH or DMGDH. Closed in the default model.
- H2O + H2S2O3 → 2 H+ + H2S + sulfate in the cytosol. MAR04840 (EC 1.1.1.50), encoded by AKR1C4. Closed in the default model.

Genes: GOT1, HNMT, BPNT2, BPNT1, SARDH, DMGDH, AKR1C4